model_red (coltonlloyd/OptAux): Citric Acid Cycle
Organism: Escherichia coli str. K-12 substr. MG1655
14 reactions and 22 genes.

1. Fumarate reductase (FRD3), EC 1.3.99.1
   Fumarate + 2-Demethylmenaquinol 8 => Succinate + 2-Demethylmenaquinone 8  (cytosol)
   Genes: frdD and frdC and frdB and frdA

2. Succinyl-CoA synthetase (ADP-forming) (SUCOAS), EC 6.2.1.5
   ATP + Succinate + CoA <=> Succinyl-CoA + ADP + Phosphate  (cytosol)
   Genes: sucC and sucD

3. Fumarase (FUM), EC 4.2.1.2
   H2O + Fumarate <=> L-Malate  (cytosol)
   Genes: fumA or fumB or fumC

4. Malate dehydrogenase (MDH), EC 1.1.1.299, 1.1.1.37
   L-Malate + NAD+ <=> NADH + Oxaloacetate + H+  (cytosol)
   Genes: mdh

5. Citrate synthase (CS), EC 2.3.3.1, 2.3.3.16, 2.3.3.3
   H2O + Acetyl-CoA + Oxaloacetate => Citrate + CoA + H+  (cytosol)
   Genes: gltA

6. Aconitase (half-reaction A, Citrate hydro-lyase) (ACONTa), EC 4.2.1.3
   Citrate <=> H2O + Cis-Aconitate  (cytosol)
   Genes: acnB or acnA

7. Aconitase (half-reaction B, Isocitrate hydro-lyase) (ACONTb), EC 4.2.1.3
   H2O + Cis-Aconitate <=> Isocitrate  (cytosol)
   Genes: acnB or acnA

8. Isocitrate dehydrogenase (NADP) (ICDHyr), EC 1.1.1.42
   Isocitrate + NADP+ <=> 2-Oxoglutarate + CO2 + NADPH  (cytosol)
   Genes: icd

9. 2-Oxogluterate dehydrogenase (AKGDH), EC 1.2.1.52, 1.2.4.2, 1.8.1.4
   2-Oxoglutarate + CoA + NAD+ => NADH + Succinyl-CoA + CO2  (cytosol)
   Genes: lpd and sucA and sucB

10. Citrate lyase (CITL), EC 4.1.3.6
   Citrate => Acetate + Oxaloacetate  (cytosol)
   Genes: (citF and citE and citD) and citX

11. Malate oxidase (MOX), EC 1.1.5.4
   O2 + L-Malate <=> Oxaloacetate + Hydrogen peroxide  (cytosol)

12. Malate dehydrogenase (ubiquinone 8 as acceptor) (MDH2)
   L-Malate + Ubiquinone-8 => Ubiquinol-8 + Oxaloacetate  (cytosol)
   Genes: mqo

13. Malate dehydrogenase (menaquinone 8 as acceptor) (MDH3)
   L-Malate + Menaquinone 8 => Oxaloacetate + Menaquinol 8  (cytosol)
   Genes: mqo

14. Fumarate reductase (FRD2)
   Fumarate + Menaquinol 8 => Succinate + Menaquinone 8  (cytosol)
   Genes: frdD and frdC and frdB and frdA